Pathway: O-Antigen repeat unit biosynthesis - Bacillus sp. BS34A
KEGG pathway bacl00542
Organism: Bacillus sp. BS34A (Prokaryotes > Bacteria > Bacilli > Bacillus)
The steps and any description are KEGG's general ones. This genome's genes are matched to them by orthology.
Class: Metabolism > Glycan biosynthesis and metabolism

O-antigen is a repetitive glycan polymer synthesized as the most variable part in the lipopolysaccharide (LPS) biosynthesis (map00541). Structural diversity of O-antigen repeat units results from genetic diversity as summarized here for completely sequenced Escherichia coli genomes, many of which are for pathogenic strains.

## Genes
  tagO (BS34A_38640): undecaprenyl-phosphate N-acetylglucosaminyl 1-phosphate transferase [K02851; EC 2.7.8.33, 2.7.8.35]
